# Cardiolipin Biosynthesis CL(a-13:0/a-17:0/18:2(9Z,11Z)/18:2(9Z,11Z)) (SMP0044289, PW045193)

Organism: Homo sapiens
Category: Disease

## Description
Cardiolipin (CL) is an important component of the inner mitochondrial membrane where it constitutes about 20% of the total lipid composition. It is essential for the optimal function of numerous enzymes that are involved in mitochondrial energy metabolism. (Wikipedia) Cardiolipin biosynthesis occurs mainly in the mitochondria, but there also exists an alternative synthesis route for CDP-diacylglycerol that takes place in the endoplasmic reticulum. This second route may supplement this pathway. All membrane-localized enzymes are coloured dark green in the image. First, dihydroxyacetone phosphate (or glycerone phosphate) from glycolysis is used by the cytosolic enzyme glycerol-3-phosphate dehydrogenase [NAD(+)] to synthesize sn-glycerol 3-phosphate. Second, the mitochondrial outer membrane enzyme glycerol-3-phosphate acyltransferase esterifies an acyl-group to the sn-1 position of sn-glycerol 3-phosphate to form 1-acyl-sn-glycerol 3-phosphate (lysophosphatidic acid or LPA). Third, the enzyme 1-acyl-sn-glycerol-3-phosphate acyltransferase converts LPA into phosphatidic acid (PA or 1,2-diacyl-sn-glycerol 3-phosphate) by esterifying an acyl-group to the sn-2 position of the glycerol backbone. PA is then transferred to the inner mitochondrial membrane to continue cardiolipin synthesis. Fourth, magnesium-dependent phosphatidate cytidylyltransferase catalyzes the conversion of PA into CDP-diacylglycerol. Fifth, CDP-diacylglycerol--glycerol-3-phosphate 3-phosphatidyltransferase synthesizes phosphatidylglycerophosphate (PGP). Sixth, phosphatidylglycerophosphatase and protein-tyrosine phosphatase dephosphorylates PGP to form phosphatidylglycerol (PG). Last, cardiolipin synthase catalyzes the synthesis of cardiolipin by transferring a phosphatidyl group from a second CDP-diacylglycerol to PG. It requires a divalent metal cation cofactor. Newly synthesized cardiolipins undergo remodeling, a process carried out by the enzyme tafazzin. A mutated tafazzin gene disrupts this post-synthetic remodeling and causes Barth syndrome (BTHS), an X-linked human disease (PMID: 16973164). BTHS patients seem to lack acyl specificity and consequently, many potential cardiolipin species can exist (PMID: 16226238).

## Proteins
Phosphatidate cytidylyltransferase 2 (CDS2, O95674); Cardiolipin synthase (CRLS1, Q9UJA2); CDP-diacylglycerol--glycerol-3-phosphate 3-phosphatidyltransferase, mitochondrial (PGS1, Q32NB8); Glycerol-3-phosphate acyltransferase 1, mitochondrial (GPAM, Q9HCL2); Glycerol-3-phosphate dehydrogenase [NAD(+)], cytoplasmic (GPD1, P21695); Phosphatidylglycerophosphatase and protein-tyrosine phosphatase 1 (PTPMT1, Q8WUK0); 1-acyl-sn-glycerol-3-phosphate acyltransferase epsilon (AGPAT5, Q9NUQ2)

## Metabolites
Anteisoheptadecanoyl-CoA; Anteisotridecanoyl-CoA; CDP-DG(18:2(9Z,11Z)/18:2(9Z,11Z)); CDP-DG(a-13:0/a-17:0); CL(a-13:0/a-17:0/18:2(9Z,11Z)/18:2(9Z,11Z)); Coenzyme A; Cytidine monophosphate; Cytidine triphosphate; Dihydroxyacetone phosphate; Glycerol 3-phosphate; Hydrogen Ion; LPA(a-13:0/0:0); NAD; NADH; PA(a-13:0/a-17:0); PG(a-13:0/a-17:0); PGP(a-13:0/a-17:0); Phosphate; Pyrophosphate; Water

## Reactions
1. NADH + Dihydroxyacetone phosphate + Hydrogen Ion => NAD + Glycerol 3-phosphate; catalysed by Glycerol-3-phosphate dehydrogenase [NAD(+)], cytoplasmic (GPD1)
2. Anteisotridecanoyl-CoA + Glycerol 3-phosphate => Coenzyme A + LPA(a-13:0/0:0); catalysed by Glycerol-3-phosphate acyltransferase 1, mitochondrial (GPAM)
3. Anteisoheptadecanoyl-CoA + LPA(a-13:0/0:0) => Coenzyme A + PA(a-13:0/a-17:0); catalysed by 1-acyl-sn-glycerol-3-phosphate acyltransferase epsilon (AGPAT5)
4. Cytidine triphosphate + PA(a-13:0/a-17:0) => CDP-DG(a-13:0/a-17:0) + Pyrophosphate; catalysed by Phosphatidate cytidylyltransferase 2 (CDS2); EC 2.7.7.41
5. CDP-DG(a-13:0/a-17:0) + Glycerol 3-phosphate => Cytidine monophosphate + PGP(a-13:0/a-17:0); catalysed by CDP-diacylglycerol--glycerol-3-phosphate 3-phosphatidyltransferase, mitochondrial (PGS1); EC 2.7.8.5
6. Water + PGP(a-13:0/a-17:0) => PG(a-13:0/a-17:0) + Phosphate; catalysed by Phosphatidylglycerophosphatase and protein-tyrosine phosphatase 1 (PTPMT1)
7. PG(a-13:0/a-17:0) + CDP-DG(18:2(9Z,11Z)/18:2(9Z,11Z)) => Cytidine monophosphate + CL(a-13:0/a-17:0/18:2(9Z,11Z)/18:2(9Z,11Z)); catalysed by Cardiolipin synthase (CRLS1)

## Linked pathways
Glycolysis via Dihydroxyacetone phosphate

## References
PMID 16678169, PMID 21173190, PMID 22409430, PMID 18238778, PMID 16460752, PMID 24549054, PMID 7772607, PMID 14702039, PMID 17974005